One subsystem of Tepidimicrobiaceae_MAG_02__testmultiplegenomes_RAST_fbamodel_SEED_model (TheMEMOLab/SalmonMicrobialGenomeAtlas_SMGA), a genome-scale metabolic model of an organism or community that the file does not name: 3 reactions and 4 genes.
The model file names no subsystems; reactions are grouped by the subsystem or pathway that their identifiers have in BiGG, VMH, KEGG or MetaCyc, so a group may be only a fragment of its pathway.

1. glycerone phosphate phosphate lyase methylglyoxal forming, EC 4.2.3.3
   Glycerone-phosphate -> Phosphate + 2-Oxopropanal  (cytosol_0)
   Genes: Tepidimicrobiaceae_MAG_02__testmultiplegenomes.RAST.CDS.716 or Tepidimicrobiaceae_MAG_02__testmultiplegenomes.RAST.CDS.65

2. aldose reductase (methylglyoxal), EC 1.1.1.-
   NADPH + H+ + 2-Oxopropanal <-> NADP + Acetol  (cytosol_0)
   Genes: Tepidimicrobiaceae_MAG_02__testmultiplegenomes.RAST.CDS.182

3. S methylmalonyl CoA carboxy lyase propanoyl CoA forming, EC 4.1.1.41, 4.1.1.94, 7.2.4.3
   H+ + D-methylmalonyl-CoA -> CO2 + Propionyl-CoA  (cytosol_0)
   Genes: Tepidimicrobiaceae_MAG_02__testmultiplegenomes.RAST.CDS.1191

Subsystem: Propanoate metabolism